One subsystem of GCA_042849935.1 (dienerlab/2026_strain_course), a genome-scale metabolic model of an organism or community that the file does not name: 3 reactions and 3 genes.

- ATP + GLCN => H+ + ADP + 6-Phospho-D-gluconate in the cytosol. ATP:D-Gluconate 6-phosphotransferase (EC 2.7.1.12), encoded by BAABZL010000001_1_4571 or BAABZL010000001_1_4611. KEGG R01737; MetaNetX MNXR100390.
- NAD + GLCN <=> H+ + NADH + 5-Dehydrogluconate in the cytosol. D-Gluconate:NAD+ 5-oxidoreductase (EC 1.1.1.69), encoded by BAABZL010000001_1_1673. KEGG R01738; MetaNetX MNXR107148.
- NADP + GLCN <=> H+ + NADPH + 5-Dehydrogluconate in the cytosol. D-Gluconate:NADP+ 5-oxidoreductase (EC 1.1.1.69), encoded by BAABZL010000001_1_1673. KEGG R01740; MetaNetX MNXR95065.

Genes: BAABZL010000001_1_4571, BAABZL010000001_1_4611, BAABZL010000001_1_1673

Subsystem: L-idonate degradation